NAD phosphorylation and transhydrogenation in an organism or community that the file does not name
Subsystem of filtered-Reactions.tbl (DriesClose/Validation-PaRMMoSaHN), a genome-scale metabolic model of an organism or community that the file does not name. It holds 6 reactions and 1 gene.

reaction | equation | compartment | EC | gene rule | PMID
ATP:NAD+ 2'-phosphotransferase | ATP + NAD => H+ + ADP + NADP | cytosol | 2.7.1.23 | BCPNCO_10660 | -
NAD kinase (GTP) | NAD + GTP => H+ + NADP + GDP | cytosol | 2.7.1.23 | BCPNCO_10660 | -
NAD kinase (dATP) | NAD + dATP => H+ + NADP + dADP | cytosol | 2.7.1.23 | BCPNCO_10660 | -
NAD kinase (dGTP) | NAD + dGTP => H+ + NADP + dGDP | cytosol | 2.7.1.23 | BCPNCO_10660 | -
NAD kinase (dCTP) | NAD + dCTP => H+ + NADP + dCDP | cytosol | 2.7.1.23 | BCPNCO_10660 | -
NAD kinase (dTTP) | NAD + TTP => H+ + NADP + dTDP | cytosol | 2.7.1.23 | BCPNCO_10660 | -